Folate biosynthesis in Shewanella denitrificans (strain OS217 / ATCC BAA-1090 / DSM 15013)
Subsystem of Path2Models BMID000000141426, a genome-scale metabolic model of Shewanella denitrificans (strain OS217 / ATCC BAA-1090 / DSM 15013). It holds 27 reactions and 29 genes.
The model assigns no subsystems; reactions are grouped by the KEGG pathway of their KEGG reaction, so a group may be only a fragment of its pathway. Arrows are two-way because the pipeline did not curate directions.

- H(+) + NADH(2-) + folate <=> dihydrofolate(2-) + NAD(+) in the intracellular. dihydrofolate:NAD+ oxidoreductase (EC 1.5.1.3), encoded by Sden_2922.
- H(+) + NADH(2-) + dihydrofolate(2-) <=> (6S)-5,6,7,8-tetrahydrofolate + NAD(+) in the intracellular. 5,6,7,8-tetrahydrofolate:NAD+ oxidoreductase (EC 1.5.1.3), encoded by Sden_0827 or Sden_2922.
- 2 H(+) + 2 NADH(2-) + folate <=> (6S)-5,6,7,8-tetrahydrofolate + 2 NAD(+) in the intracellular. 5,6,7,8-tetrahydrofolate:NAD+ oxidoreductase (EC 1.5.1.3), encoded by Sden_2922.
- H(+) + dihydrofolate(2-) + NADPH <=> NADP(+) + (6S)-5,6,7,8-tetrahydrofolate in the intracellular. 5,6,7,8-tetrahydrofolate:NADP+ oxidoreductase (EC 1.5.1.3), encoded by Sden_0827 or Sden_2922 or MetaCyc_GHKQ_3031_MONOMER.
- H(+) + NADPH + folate <=> dihydrofolate(2-) + NADP(+) in the intracellular. dihydrofolate:NADP+ oxidoreductase (EC 1.5.1.3), encoded by Sden_2922.
- H(+) + dihydrofolate(2-) + ADP + phosphate <=> ATP + L-glutamate + 7,8-dihydropteroate in the intracellular. 7,8-dihydropteroate:L-glutamate ligase (ADP-forming) (EC 6.3.2.12, 6.3.2.17), encoded by Sden_1487 or MetaCyc_GHKQ_1544_MONOMER.
- 2-Amino-4-hydroxy-6-hydroxymethyl-7,8-dihydropteridine diphosphate + 4-aminobenzoate <=> diphosphate(3-) + 7,8-dihydropteroate in the intracellular. 2-amino-4-hydroxy-6-hydroxymethyl-7,8-dihydropteridine-diphosphate:4-aminobenzoate 2-amino-4-hydroxydihydropteridine-6-methenyltransferase (EC 2.5.1.15), encoded by Sden_1001 or MetaCyc_GHKQ_1033_MONOMER.
- H2O + 7,8-dihydropteroate <=> 4-aminobenzoate + 2-amino-6-(hydroxymethyl)-7,8-dihydropteridin-4-ol in the intracellular. 2-amino-4-hydroxy-6-hydroxymethyl-7,8-dihydropteridine:4-aminobenzoate 2-amino-4-hydroxydihydropteridine-6-methenyltransferase (EC 2.5.1.15), encoded by Sden_1001.
- H(+) + 2-Amino-4-hydroxy-6-hydroxymethyl-7,8-dihydropteridine diphosphate + AMP <=> ATP + 2-amino-6-(hydroxymethyl)-7,8-dihydropteridin-4-ol in the intracellular. ATP:2-amino-4-hydroxy-6-hydroxymethyl-7,8-dihydropteridine 6'-pyrophosphotransferase (EC 2.7.6.3), encoded by Sden_2827 or Sden_3173 or MetaCyc_GHKQ_2930_MONOMER or MetaCyc_GHKQ_3283_MONOMER.
- 7,8-dihydroneopterin <=> glycolaldehyde + 2-amino-6-(hydroxymethyl)-7,8-dihydropteridin-4-ol in the intracellular. 2-amino-4-hydroxy-6-(D-erythro-1,2,3-trihydroxypropyl)-7,8-dihydropteridine glycolaldehyde-lyase (EC 4.1.2.25), encoded by Sden_2828 or MetaCyc_GHKQ_2931_MONOMER.
- H(+) + pyruvate + 4-aminobenzoate <=> 4-amino-4-deoxychorismate(1-) in the intracellular. 4-amino-4-deoxychorismate pyruvate-lyase (EC 4.1.3.38), encoded by Sden_2053 or MetaCyc_GHKQ_2128_MONOMER.
- chorismate(2-) + L-glutamine zwitterion <=> 4-amino-4-deoxychorismate(1-) + L-glutamate in the intracellular. chorismate:L-glutamine aminotransferase (EC 2.6.1.85), encoded by Sden_1913 or Sden_3196 or MetaCyc_GHKQ_1986_MONOMER.
- Tetrahydrofolyl-[Glu](n) + ATP + L-glutamate <=> Tetrahydrofolyl-[Glu](n) + ADP + phosphate in the intracellular. Tetrahydrofolyl-[Glu](n):L-glutamate gamma-ligase (ADP-forming) (EC 6.3.2.17), encoded by Sden_1487.
- ATP + (6S)-5,6,7,8-tetrahydrofolate + L-glutamate <=> a tetrahydrofolate-glutamate + ADP + phosphate in the intracellular. Tetrahydrofolate:L-glutamate gamma-ligase (ADP-forming) (EC 6.3.2.17), encoded by Sden_1487.
- H2O + GTP <=> diphosphate(3-) + cyclic pyranopterin monophosphate hydrate in the intracellular. GTP 8,9-lyase (cyclic pyranopterin monophosphate-forming) (EC 4.1.99.18), encoded by Sden_0101 or Sden_0102.
- cyclic pyranopterin monophosphate hydrate + 2 a sulfur acceptor <=> Molybdopterin in the intracellular. R09395, encoded by Sden_0103 or Sden_0104.
- H2O + 7,8-dihydroneopterin 3'-triphosphate(4-) <=> H(+) + diphosphate(3-) + 7,8-dihydroneopterin 3'-phosphate(2-) in the intracellular. R04638 (EC 3.6.1.-, 3.6.1.n4), no gene assigned.
- phosphate + 7,8-dihydroneopterin <=> 7,8-dihydroneopterin 3'-phosphate(2-) + H2O in the intracellular. R04621 (EC 3.6.1.-), no gene assigned.
- 2 H(+) + 2 NADPH + folate <=> 2 NADP(+) + (6S)-5,6,7,8-tetrahydrofolate in the intracellular. 5,6,7,8-tetrahydrofolate:NADP+ oxidoreductase (EC 1.5.1.3), encoded by Sden_2922.
- 3 H(+) + 7-cyano-7-deazaguanine + 2 NADPH <=> 7-ammoniomethyl-7-deazaguanine + 2 NADP(+) in the intracellular. 7-aminomethyl-7-carbaguanine:NADP+ oxidoreductase (EC 1.7.1.13), encoded by Sden_1513 or MetaCyc_GHKQ_1570_MONOMER.
- H(+) + H2O + 7,8-dihydroneopterin 3'-triphosphate(4-) <=> 2,5-Diamino-6-(5'-triphosphoryl-3',4'-trihydroxy-2'-oxopentyl)- amino-4-oxopyrimidine in the intracellular. 2-Amino-4-hydroxy-6-(erythro-1,2,3-trihydroxypropyl) dihydropteridine triphosphate hydrolase (EC 3.5.4.16), encoded by Sden_0321.
- H(+) + triaminopyrimidine triphosphate <=> 2,5-Diamino-6-(5'-triphosphoryl-3',4'-trihydroxy-2'-oxopentyl)- amino-4-oxopyrimidine in the intracellular. 2,5-Diaminopyrimidine nucleoside triphosphate mutase (EC 3.5.4.16), encoded by Sden_0321.
- H(+) + H2O + GTP <=> Formamidopyrimidine nucleoside triphosphate in the intracellular. GTP 8,9-hydrolase (EC 3.5.4.16), encoded by Sden_0321.
- H2O + Formamidopyrimidine nucleoside triphosphate <=> 2 H(+) + formate + triaminopyrimidine triphosphate in the intracellular. formamidopyrimidine nucleoside triphosphate amidohydrolase (EC 3.5.4.16), encoded by Sden_0321.
- 3 H2O + 7,8-dihydroneopterin 3'-triphosphate(4-) <=> 2 H(+) + 3 phosphate + 7,8-dihydroneopterin in the intracellular. 2-Amino-4-hydroxy-6-(erythro-1,2,3-trihydroxypropyl) dihydropteridine triphosphate phosphohydrolase (alkaline optimum) (EC 3.1.3.1), encoded by Sden_2976 or Sden_3287.
- H(+) + 6-carboxy-5,6,7,8-tetrahydropterin <=> NH4(+) + 7-carboxy-7-deazaguanine in the intracellular. 6-carboxy-5,6,7,8-tetrahydropterin ammonia-lyase (EC 4.3.99.3), encoded by Sden_2014.
- H(+) + H2O + 7-cyano-7-deazaguanine + ADP + phosphate <=> NH4(+) + ATP + 7-carboxy-7-deazaguanine in the intracellular. 7-carboxy-7-carbaguanine:ammonia ligase (ADP-forming) (EC 6.3.4.20), encoded by Sden_2015.